Pathway: Peptidoglycan biosynthesis - Listeria monocytogenes ATCC 19117 (serotype 4d)
KEGG pathway lmoa00550
Organism: Listeria monocytogenes ATCC 19117 (serotype 4d) (Prokaryotes > Bacteria > Bacilli > Listeria)
Genes are placed on KEGG's reference pathway by orthology. The organism may not use every step.
Class: Metabolism > Glycan biosynthesis and metabolism

Peptidoglycan is a macromolecule made of long aminosugar strands cross-linked by short peptides. It forms the cell wall in bacteria surrounding the cytoplasmic membrane. The glycan strands are typically comprised of repeating N-acetylglucosamine (GlcNAc) and N-acetylmuramic acid (MurNAc) disaccharides. Each MurNAc is linked to a peptide of three to five amino acid residues. Disaccharide subunits are first assembled on the cytoplasmic side of the bacterial membrane on a polyisoprenoid anchor (lipid I and II). Polymerization of disaccharide subunits by transglycosylases and cross-linking of glycan strands by transpeptidases occur on the other side of the membrane. Bacterial cell wall biosynthesis inhibitors form a major class of antibiotics.

## Reactions
- UDP-N-acetyl-alpha-D-glucosamine => UDP-N-acetyl-3-(1-carboxyvinyl)-D-glucosamine. Phosphoenolpyruvate + UDP-N-acetyl-alpha-D-glucosamine <=> UDP-N-acetyl-3-(1-carboxyvinyl)-D-glucosamine + Orthophosphate (R00660, EC 2.5.1.7). Catalysed by UDP-N-acetylglucosamine 1-carboxyvinyltransferase: murA-1 (LMOATCC19117_2536), murA-2 (LMOATCC19117_2561).
- UDP-N-acetyl-3-(1-carboxyvinyl)-D-glucosamine => UDP-N-acetylmuramate. UDP-N-acetylmuramate + NAD+ <=> UDP-N-acetyl-3-(1-carboxyvinyl)-D-glucosamine + NADH + H+ (R03191, EC 1.3.1.98). Catalysed by UDP-N-acetylmuramate dehydrogenase: murB (LMOATCC19117_1429).
- UDP-N-acetylmuramate => UDP-N-acetylmuramoyl-L-alanine. ATP + UDP-N-acetylmuramate + L-Alanine <=> ADP + Orthophosphate + UDP-N-acetylmuramoyl-L-alanine (R03193, EC 6.3.2.8). Catalysed by UDP-N-acetylmuramate--alanine ligase: murC (LMOATCC19117_1616).
- UDP-N-acetylmuramoyl-L-alanine => UDP-N-acetylmuramoyl-L-alanyl-D-glutamate. ATP + UDP-N-acetylmuramoyl-L-alanine + D-Glutamate <=> ADP + Orthophosphate + UDP-N-acetylmuramoyl-L-alanyl-D-glutamate (R02783, EC 6.3.2.9). Catalysed by UDP-N-acetylmuramoylalanine--D-glutamate ligase: murD (LMOATCC19117_2056).
- UDP-N-acetylmuramoyl-L-alanyl-gamma-D-glutamyl-L-lysine + D-Alanyl-D-alanine => UDPMurNAc(oyl-L-Ala-D-gamma-Glu-L-Lys-D-Ala-D-Ala). ATP + UDP-N-acetylmuramoyl-L-alanyl-gamma-D-glutamyl-L-lysine + D-Alanyl-D-alanine <=> ADP + Orthophosphate + UDPMurNAc(oyl-L-Ala-D-gamma-Glu-L-Lys-D-Ala-D-Ala) (R04573, EC 6.3.2.10). Catalysed by UDP-N-acetylmuramoyl-tripeptide--D-alanyl-D-alanine ligase: murF (LMOATCC19117_0874).
- UDPMurNAc(oyl-L-Ala-D-gamma-Glu-L-Lys-D-Ala-D-Ala) + di-trans,poly-cis-Undecaprenyl phosphate => MurAc(oyl-L-Ala-D-gamma-Glu-L-Lys-D-Ala-D-Ala)-diphospho-undecaprenol. UDPMurNAc(oyl-L-Ala-D-gamma-Glu-L-Lys-D-Ala-D-Ala) + di-trans,poly-cis-Undecaprenyl phosphate <=> UMP + MurAc(oyl-L-Ala-D-gamma-Glu-L-Lys-D-Ala-D-Ala)-diphospho-undecaprenol (R05629, EC 2.7.8.13). Catalysed by phospho-N-acetylmuramoyl-pentapeptide-transferase: mraY (LMOATCC19117_2057).
- MurAc(oyl-L-Ala-D-gamma-Glu-L-Lys-D-Ala-D-Ala)-diphospho-undecaprenol => Undecaprenyl-diphospho-N-acetylmuramoyl-(N-acetylglucosamine)-L-alanyl-gamma-D-glutamyl-L-lysyl-D-alanyl-D-alanine. MurAc(oyl-L-Ala-D-gamma-Glu-L-Lys-D-Ala-D-Ala)-diphospho-undecaprenol + UDP-N-acetyl-alpha-D-glucosamine <=> Undecaprenyl-diphospho-N-acetylmuramoyl-(N-acetylglucosamine)-L-alanyl-gamma-D-glutamyl-L-lysyl-D-alanyl-D-alanine + UDP (R05662, EC 2.4.1.227). Catalysed by UDP-N-acetylglucosamine--N-acetylmuramyl-(pentapeptide) pyrophosphoryl-undecaprenol N-acetylglucosamine transferase: murG (LMOATCC19117_2055).
- UDP-N-acetylmuramoyl-L-alanyl-D-glutamate => UDP-N-acetylmuramoyl-L-alanyl-gamma-D-glutamyl-meso-2,6-diaminopimelate. ATP + UDP-N-acetylmuramoyl-L-alanyl-D-glutamate + meso-2,6-Diaminoheptanedioate <=> ADP + Orthophosphate + UDP-N-acetylmuramoyl-L-alanyl-gamma-D-glutamyl-meso-2,6-diaminopimelate (R02788, EC 6.3.2.13). Catalysed by UDP-N-acetylmuramoyl-L-alanyl-D-glutamate--2,6-diaminopimelate ligase: murE (LMOATCC19117_2058).
- UDP-N-acetylmuramoyl-L-alanyl-gamma-D-glutamyl-meso-2,6-diaminopimelate + D-Alanyl-D-alanine => UDP-N-acetylmuramoyl-L-alanyl-D-glutamyl-6-carboxy-L-lysyl-D-alanyl-D-alanine. ATP + UDP-N-acetylmuramoyl-L-alanyl-gamma-D-glutamyl-meso-2,6-diaminopimelate + D-Alanyl-D-alanine <=> ADP + Orthophosphate + UDP-N-acetylmuramoyl-L-alanyl-D-glutamyl-6-carboxy-L-lysyl-D-alanyl-D-alanine (R04617, EC 6.3.2.10). Catalysed by UDP-N-acetylmuramoyl-tripeptide--D-alanyl-D-alanine ligase: murF.
- UDP-N-acetylmuramoyl-L-alanyl-D-glutamyl-6-carboxy-L-lysyl-D-alanyl-D-alanine + di-trans,poly-cis-Undecaprenyl phosphate => Undecaprenyl-diphospho-N-acetylmuramoyl-L-alanyl-D-glutamyl-meso-2,6-diaminopimeloyl-D-alanyl-D-alanine. UDP-N-acetylmuramoyl-L-alanyl-D-glutamyl-6-carboxy-L-lysyl-D-alanyl-D-alanine + di-trans,poly-cis-Undecaprenyl phosphate <=> UMP + Undecaprenyl-diphospho-N-acetylmuramoyl-L-alanyl-D-glutamyl-meso-2,6-diaminopimeloyl-D-alanyl-D-alanine (R05630, EC 2.7.8.13). Catalysed by phospho-N-acetylmuramoyl-pentapeptide-transferase: mraY.
- Undecaprenyl-diphospho-N-acetylmuramoyl-L-alanyl-D-glutamyl-meso-2,6-diaminopimeloyl-D-alanyl-D-alanine => Undecaprenyl-diphospho-N-acetylmuramoyl-(N-acetylglucosamine)-L-alanyl-D-glutamyl-meso-2,6-diaminopimeloyl-D-alanyl-D-alanine. Undecaprenyl-diphospho-N-acetylmuramoyl-L-alanyl-D-glutamyl-meso-2,6-diaminopimeloyl-D-alanyl-D-alanine + UDP-N-acetyl-alpha-D-glucosamine <=> Undecaprenyl-diphospho-N-acetylmuramoyl-(N-acetylglucosamine)-L-alanyl-D-glutamyl-meso-2,6-diaminopimeloyl-D-alanyl-D-alanine + UDP (R05032, EC 2.4.1.227). Catalysed by UDP-N-acetylglucosamine--N-acetylmuramyl-(pentapeptide) pyrophosphoryl-undecaprenol N-acetylglucosamine transferase: murG.
- UDP-N-acetyl-3-(1-carboxyvinyl)-D-glucosamine => UDP-N-acetylmuramate. UDP-N-acetylmuramate + NADP+ <=> UDP-N-acetyl-3-(1-carboxyvinyl)-D-glucosamine + NADPH + H+ (R03192, EC 1.3.1.98). Catalysed by UDP-N-acetylmuramate dehydrogenase: murB.
- D-Alanine <=> D-Alanyl-D-alanine. ATP + 2 D-Alanine <=> ADP + Orthophosphate + D-Alanyl-D-alanine (R01150, EC 6.3.2.4). Catalysed by D-alanine-D-alanine ligase: ddlA (LMOATCC19117_0873).
- di-trans,poly-cis-Undecaprenol => di-trans,poly-cis-Undecaprenyl phosphate. ATP + di-trans,poly-cis-Undecaprenol <=> ADP + di-trans,poly-cis-Undecaprenyl phosphate (R05626, EC 2.7.1.66). Catalysed by undecaprenol kinase: dgkA (LMOATCC19117_1473).
- trans,trans-Farnesyl diphosphate => di-trans,poly-cis-Undecaprenyl diphosphate. trans,trans-Farnesyl diphosphate + 8 Isopentenyl diphosphate <=> di-trans,poly-cis-Undecaprenyl diphosphate + 8 Diphosphate (R06447, EC 2.5.1.31). Catalysed by undecaprenyl diphosphate synthase: uppS (LMOATCC19117_1322).

## Other genes on the map
- pbpA-2 (LMOATCC19117_1910): penicillin-binding protein [K05366; EC 2.4.99.28, 3.4.16.4]
- LMOATCC19117_2292: penicillin-binding protein [K12555; EC 2.4.99.28, 3.4.16.4]
- LMOATCC19117_1089: cell division protein, FtsW/RodA/SpoVE family [K03588; EC 2.4.99.28]
- LMOATCC19117_2435: cell division protein, FtsW/RodA/SpoVE family [K05837; EC 2.4.99.28]
- LMOATCC19117_2436: cell division protein, FtsW/RodA/SpoVE family [K05837; EC 2.4.99.28]
- pbpB (LMOATCC19117_2059): penicillin-binding protein 2B [K08724]
- pbpA-1 (LMOATCC19117_1447): penicillin-binding protein 2A [K21465]
- dacA (LMOATCC19117_2766): D-alanyl-D-alanine carboxypeptidase [K07258; EC 3.4.16.4]
- LMOATCC19117_1873: D-alanyl-D-alanine carboxypeptidase [K07260; EC 3.4.17.14]
